Tryptophan metabolism in Prevotella intermedia ATCC 25611
Subsystem of AGORA2 Prevotella intermedia ATCC 25611, a genome-scale metabolic model of Prevotella intermedia ATCC 25611, version 2.01. It holds 5 reactions and 3 genes.
Reactions are grouped by the subsystem they have in other AGORA2 strains.

- chorismate + L-glutamine -> anthranilate + L-glutamate + proton + Pyruvate in the cytoplasm. anthranilate synthase (EC 4.1.3.27), encoded by unknown gene and g.207239.CDS.905.
- Water + L-tryptophan <-> Indole + Ammonium + Pyruvate in the cytoplasm. Tryptophanase (L-tryptophan) (EC 4.1.99.1), no gene assigned.
- chorismate + Ammonium -> anthranilate + Water + proton + Pyruvate in the cytoplasm. anthranilate synthase 2 (EC 4.1.3.27), encoded by unknown gene and g.207239.CDS.905.
- N-(5-Phospho-D-ribosyl)anthranilate <-> 1-(2-Carboxyphenylamino)-1-deoxy-D-ribulose 5-phosphate in the cytoplasm. phosphoribosylanthranilate isomerase (EC 5.3.1.24), encoded by g.207239.CDS.881.
- 1-(2-Carboxyphenylamino)-1-deoxy-D-ribulose 5-phosphate + proton -> C-(3-Indolyl)-glycerol 3-phosphate + Carbon dioxide + Water in the cytoplasm. indole-3-glycerol-phosphate synthase (EC 4.1.1.48), encoded by g.207239.CDS.213.